filtered-Reactions.tbl (DriesClose/Validation-PaRMMoSaHN): propanoate fermentation to 2-methylbutanoate
Organism: an organism or community that the file does not name
25 reactions and 10 genes.

1. Succinyl-CoA:acetyl-CoA C-acyltransferase (rxn00598_c0), EC 2.3.1.9, 2.3.1.16
   CoA + 3-Oxoadipyl-CoA → Acetyl-CoA + Succinyl-CoA  (cytosol)
   Genes: EGBHEG_13825 or EGBHEG_24725
   KEGG R00829; MetaNetX MNXR94967

2. acetyl-CoA:propanoyl-CoA 2-C-acetyltransferase (rxn00676_c0), EC 2.3.1.9, 2.3.1.16
   Acetyl-CoA + Propionyl-CoA ⇌ CoA + 2-Methylacetoacetyl-CoA  (cytosol)
   Genes: EGBHEG_13825 or EGBHEG_24725
   KEGG R00927; MetaNetX MNXR95195

3. (2S,3S)-3-hydroxy-2-methylbutanoyl-CoA:NAD+ oxidoreductase (rxn02933_c0), EC 1.1.1.178
   NAD + 2-methyl-3-hydroxy-butyryl-CoA ⇌ H+ + NADH + 2-Methylacetoacetyl-CoA  (cytosol)
   Genes: EGBHEG_13650 or EGBHEG_13680
   KEGG R04203; MetaNetX MNXR100550

4. 3-hydroxy-2-methylbutyryl-CoA-dehydrogenase (rxn13419_c0), EC 1.1.1.178
   NAD + 3-Hydroxy-2-methyl-butyryl-CoA ⇌ 2 H+ + NADH + 2-Methylacetoacetyl-CoA  (cytosol)
   Genes: EGBHEG_13650 or EGBHEG_13680

5. Acetyl-CoA:propanoate CoA-transferase (rxn00677_c0), EC 2.8.3.1
   Acetyl-CoA + Propionate ⇌ Acetate + Propionyl-CoA  (cytosol)
   Genes: EGBHEG_14885 or EGBHEG_15225
   KEGG R00928; MetaNetX MNXR106755

6. rxn03798 (rxn03798_c0), EC 2.8.3.1
   Acetate + Lactoyl-CoA ⇌ H+ + Acetyl-CoA + L-Lactate  (cytosol)
   Genes: EGBHEG_14885 or EGBHEG_15225
   KEGG R05508; MetaNetX MNXR109644

7. butanoyl-CoA:acetyl-CoA C-butanoyltransferase (rxn00874_c0), EC 2.3.1.9, 2.3.1.16
   Acetyl-CoA + Butyryl-CoA ⇌ CoA + 3-Oxohexanoyl-CoA  (cytosol)
   Genes: EGBHEG_13825 or EGBHEG_24725
   KEGG R01177; MetaNetX MNXR95196

8. Octanoyl-CoA:acetyl-CoA C-acyltransferase (rxn02680_c0), EC 2.3.1.9, 2.3.1.16
   Acetyl-CoA + Octanoyl-CoA ⇌ CoA + 3-Oxodecanoyl-CoA  (cytosol)
   Genes: EGBHEG_13825 or EGBHEG_24725
   KEGG R03778; MetaNetX MNXR95198

9. myristoyl-CoA:acetylCoA C-myristoyltransferase (rxn02804_c0), EC 2.3.1.9, 2.3.1.16
   Acetyl-CoA + Myristoyl-CoA ⇌ CoA + 3-Oxopalmitoyl-CoA  (cytosol)
   Genes: EGBHEG_13825 or EGBHEG_24725
   KEGG R03991; MetaNetX MNXR95203

10. Decanoyl-CoA:acetyl-CoA C-acyltransferase (rxn03243_c0), EC 2.3.1.9, 2.3.1.16
   Acetyl-CoA + Decanoyl-CoA ⇌ CoA + 3-Oxododecanoyl-CoA  (cytosol)
   Genes: EGBHEG_13825 or EGBHEG_24725
   KEGG R04742; MetaNetX MNXR95200

11. Hexanoyl-CoA:acetyl-CoA C-acyltransferase (rxn03248_c0), EC 2.3.1.9, 2.3.1.16
   Acetyl-CoA + Hexanoyl-CoA ⇌ CoA + 3-Oxooctanoyl-CoA  (cytosol)
   Genes: EGBHEG_13825 or EGBHEG_24725
   KEGG R04747; MetaNetX MNXR109092

12. rxn03796 (rxn03796_c0), EC 2.3.1.9, 2.3.1.16
   CoA + Benzoyl acetyl-CoA ⇌ H+ + Acetyl-CoA + Benzoyl-CoA  (cytosol)
   Genes: EGBHEG_13825 or EGBHEG_24725
   KEGG R05506; MetaNetX MNXR109642

13. Acyl-CoA:acetyl-CoA C-acyltransferase (rxn05831_c0), EC 2.3.1.9, 2.3.1.16
   Acetyl-CoA + Acyl-CoA ⇌ CoA + 3-Oxoacyl-CoA  (cytosol)
   Genes: EGBHEG_13825 or EGBHEG_24725
   KEGG R00391; MetaNetX MNXR100928

14. Lauroyl-CoA:acetyl-CoA C-acyltransferase (rxn06510_c0), EC 2.3.1.9, 2.3.1.16
   Acetyl-CoA + Lauroyl-CoA ⇌ CoA + 3-Oxotetradecanoyl-CoA  (cytosol)
   Genes: EGBHEG_13825 or EGBHEG_24725
   KEGG R03858; MetaNetX MNXR95201

15. rxn07681 (rxn07681_c0), EC 2.3.1.9, 2.3.1.16
   Acetyl-CoA + OPC6-CoA ⇌ CoA + 3-Oxo-OPC8-CoA  (cytosol)
   Genes: EGBHEG_13825 or EGBHEG_24725
   KEGG R07891; MetaNetX MNXR111474

16. rxn07685 (rxn07685_c0), EC 2.3.1.9, 2.3.1.16
   Acetyl-CoA + OPC4-CoA ⇌ CoA + 3-Oxo-OPC6-CoA  (cytosol)
   Genes: EGBHEG_13825 or EGBHEG_24725
   KEGG R07895; MetaNetX MNXR111478

17. rxn07689 (rxn07689_c0), EC 2.3.1.9, 2.3.1.16
   Acetyl-CoA + (+)-7-Isojasmonic acid CoA ⇌ CoA + 3-Oxo-OPC4-CoA  (cytosol)
   Genes: EGBHEG_13825 or EGBHEG_24725
   KEGG R07899; MetaNetX MNXR111482

18. rxn07727 (rxn07727_c0), EC 2.3.1.9, 2.3.1.16
   Acetyl-CoA + (4Z,7Z,10Z,13Z,16Z,19Z)-Docosahexaenoyl-CoA ⇌ CoA + (6Z,9Z,12Z,15Z,18Z,21Z)-3-Oxotetracosahexa-6,9,12,15,18,21-enoyl-CoA  (cytosol)
   Genes: EGBHEG_13825 or EGBHEG_24725
   KEGG R07937; MetaNetX MNXR111520

19. rxn07743 (rxn07743_c0), EC 2.3.1.9, 2.3.1.16
   Acetyl-CoA + (4Z,7Z,10Z,13Z,16Z)-Docosapentaenoyl-CoA ⇌ CoA + (6Z,9Z,12Z,15Z,18Z)-3-Oxotetracosapenta-6,9,12,15,18-enoyl-CoA  (cytosol)
   Genes: EGBHEG_13825 or EGBHEG_24725
   KEGG R07953; MetaNetX MNXR111536

20. 7-methyl-3-oxo-6-octenoyl-CoA:acetyl-CoA C-acyltransferase (rxn07880_c0), EC 2.3.1.9, 2.3.1.16
   CoA + 7-Methyl-3-oxo-6-octenoyl-CoA ⇌ Acetyl-CoA + 5-Methylhex-4-enoyl-CoA  (cytosol)
   Genes: EGBHEG_13825 or EGBHEG_24725
   KEGG R08091; MetaNetX MNXR111670

21. 3-methylcrotonyl-CoA:acetyl-CoA C-acyltransferase (rxn07884_c0), EC 2.3.1.9, 2.3.1.16
   CoA + 5-Methyl-3-oxo-4-hexenoyl-CoA ⇌ H+ + Acetyl-CoA + Dimethylacryloyl-CoA  (cytosol)
   Genes: EGBHEG_13825 or EGBHEG_24725
   KEGG R08095; MetaNetX MNXR111674

22. lactoyl-CoA:propanoate CoA-transferase (rxn01056_c0), EC 2.8.3.1
   Propionate + Lactoyl-CoA ⇌ H+ + L-Lactate + Propionyl-CoA  (cytosol)
   Genes: EGBHEG_14885 or EGBHEG_15225
   KEGG R01449; MetaNetX MNXR106999

23. 2-methyl-branched-chain-acyl-CoA:NAD+ 2-oxidoreductase (rxn02267_c0), EC 1.3.8.5, 1.3.1.52
   H+ + NADH + Tiglyl-CoA → NAD + 2-Methylbutyryl-CoA  (cytosol)
   Genes: EGBHEG_05725 or EGBHEG_11625 or EGBHEG_14245 or EGBHEG_23550

24. acetyl-CoA C-acyltransferase, putative / 3-ketoacyl-CoA thiolase, putative (rxn03288_c0), EC 2.3.1.9, 2.3.1.16
   CoA + 3alpha,7alpha-Dihydroxy-5beta-24-oxocholestanoyl-CoA → Propionyl-CoA + Chenodeoxyglycocholoyl-CoA  (cytosol)
   Genes: EGBHEG_13825 or EGBHEG_24725

25. 3-ketoacyl-CoA thiolase (rxn08767_c0), EC 2.3.1.9, 2.3.1.16
   CoA + 3-Oxostearoyl-CoA → H+ + Acetyl-CoA + Palmitoyl-CoA  (cytosol)
   Genes: EGBHEG_13825 or EGBHEG_24725